iEco1288_CFTO73 (laurashub/BMI206IndividualProject): Glyoxylate Metabolism
Organism: an organism or community that the file does not name
4 reactions and 4 genes.

1. glyoxalate carboligase (r_GLXCL), EC 4.1.1.47
   2 Glyoxylate + H+ → 2-Hydroxy-3-oxopropanoate + CO2  (cytosol)
   Genes: c0622

2. glycerate kinase (r_GLYCK), EC 2.7.1.31
   ATP + (R)-Glycerate → 3-Phospho-D-glycerate + ADP + H+  (cytosol)
   Genes: c0628

3. Glycolate dehydrogenase (NAD) (r_GLYCLTDX)
   Glyoxylate + H+ + NADH → Glycolate + NAD+  (cytosol)
   Genes: (c4372) or (c1295)

4. Glycolate dehydrogenase (NADP) (r_GLYCLTDY), EC 1.1.1.26
   Glyoxylate + H+ + NADPH → Glycolate + NADP+  (cytosol)
   Genes: (c1295) or (c4372)

Genes: c0622, c0628, c4372, c1295